One subsystem of 2420309.3 (emmamglass/PATHGENN), a genome-scale metabolic model of Streptococcus sp. FDAARGOS_521: 16 reactions and 24 genes.
The model file names no subsystems; reactions are grouped by the subsystem or pathway that their identifiers have in BiGG, VMH, KEGG or MetaCyc, so a group may be only a fragment of its pathway.
Gene identifiers with a prefix, such as ndp:E2C04_14660, appear to be sequence matches in KEGG and can belong to other species.

reaction | equation | compartment | EC | gene rule | PMID
Urea-1-carboxylate amidohydrolase | Allophanate + H2O + 3 H+ → 2 CO2 + 2 NH3 | cytosol | 3.5.1.54 | ndp:E2C04_14660 | -
Acetyl-Coa:Putrescine N-Acetyltransferase | Acetyl-CoA + Putrescine → N-Acetylputrescine + CoA + H+ | cytosol | 2.3.1.57 | blh:BaLi_c23370 or kol:Kole_0850 or wko:WKK_01060 or fmg:HYN48_00045 or cdq:BOQ54_14560 or tje:TJEJU_1816 | -
4-Guanidinobutanamide amidohydrolase | 4-Guanidinobutanamide + H2O → 4-Guanidinobutanoate + NH3 | cytosol | 3.5.1.4 | lagg:B0E33_10030 or sag:SAG1474 or sag:SAG1611 | -
Creatinine amidohydrolase | Creatinine + H2O ⇌ Creatine | cytosol | 3.5.2.10 | crs:FQB35_12790 | -
ARGININE-DEIMINASE-RXN | L-Arginine + H2O → Citrulline + NH3 | cytosol | 3.5.3.6 | sag:SAG2163 | -
Carbamoyl-phosphate:L-ornithine carbamoyltransferase | Ornithine + Carbamoylphosphate → Phosphate + H+ + Citrulline | cytosol | 2.1.3.3 | sag:SAG2165 or stq:Spith_0607 or csci:HDCHBGLK_00892 or sag:SAG2126 | -
HPROa | trans-4-Hydroxy-L-proline + NAD ⇌ 3-Hydroxy-L-1-pyrroline-5-carboxylate + NADH + 2 H+ | cytosol | 1.5.1.2 | sag:SAG0173 or fpla:A4U99_07255 | -
L-hydroxyproline dehydrogenase (NADP) | NADP + trans-4-Hydroxy-L-proline ⇌ NADPH + 2 H+ + 3-Hydroxy-L-1-pyrroline-5-carboxylate | cytosol | 1.5.1.2 | sag:SAG0173 or fpla:A4U99_07255 | -
4-(Glutamylamino)butanoate amidohydrolase | gamma-Glutamyl-GABA + H2O ⇌ GABA + L-Glutamate | cytosol | 3.5.1.94 | kpv:KPNIH29_09480 | -
ATP-L-glutamate 5-phosphotransferase | ATP + L-Glutamate ⇌ ADP + L-Glutamyl 5-phosphate | cytosol | 2.7.2.11 | sag:SAG0283 | -
Glutamate-5-Semialdehyde Dehydrogenase, Glyoxysome | L-Glutamyl 5-phosphate + NADPH + H+ → L-Glutamate5-semialdehyde + NADP + Phosphate | cytosol | 1.2.1.41 | sag:SAG0284 | -
Amino-Acid N-Acetyltransferase | Acetyl-CoA + L-Glutamate → N-Acetyl-L-glutamate + CoA + H+ | cytosol | 2.3.1.1 | aoi:AORI_2263 | -
L-Ornithine Ammonia-Lyase (Cyclizing; L-Proline-Forming) | Ornithine → L-Proline + NH3 | cytosol | 4.3.1.12 | car:cauri_1343 | -
1-pyrroline-5-carboxylate reductase | L-Proline + NADP ⇌ 1-Pyrroline-5-carboxylate + NADPH + 2 H+ | cytosol | 1.5.1.2 | sag:SAG0173 or fpla:A4U99_07255 | -
1-pyrroline-5-carboxylate reductase | NAD + L-Proline ⇌ NADH + 2 H+ + 1-Pyrroline-5-carboxylate | cytosol | 1.5.1.2 | sag:SAG0173 or fpla:A4U99_07255 | -
Proline Racemase | L-Proline → D-Proline | cytosol | 5.1.1.4 | hdi:HDIA_0807 | -

Subsystem: Arginine and proline metabolism